Burkholderia.gladioli_13_model (LanCong07/maize): genome-scale metabolic model of Burkholderia gladioli
File Burkholderia.gladioli_13_model.json in the GitHub repository LanCong07/maize.

The model has 668 reactions, 558 metabolites and 55 genes. Metabolites by compartment: cytosol 377, extracellular space 116, periplasm 65.
The model file names no subsystems; reactions are grouped by the subsystem or pathway that their identifiers have in BiGG, VMH, KEGG or MetaCyc, so a group may be only a fragment of its pathway.

Subsystems (reactions, genes):
- Reactions with no subsystem: 115, 2
- Transport, Inner Membrane: 62, 8
- Transport: 42, 1
- Alternate Carbon Metabolism: 34, 11
- Transport, Outer Membrane Porin: 28, 0
- Nucleotide Salvage Pathway: 26, 5
- Transport, Outer Membrane: 25, 1
- Cofactor and Prosthetic Group Biosynthesis: 19, 1
- Fatty Acid Metabolism: 18, 2
- PHAs Metabolism: 18, 0
- Transport, solvent extrusion: 13, 2
- Membrane Lipid Metabolism: 12, 2
- Transport, extracellular: 12, 0
- Oxidative Phosphorylation: 12, 4
- Inorganic Ion Transport and Metabolism: 12, 4
- ATP-driven transport: 9, 1
- Xenobiotic tolerance: 9, 1
- Pyruvate metabolism: 8, 3
- Citric Acid Cycle: 8, 7
- Purine and Pyrimidine Biosynthesis: 8, 1
- Aromatic Compounds Degradation, B Ketoadipate pathway: 7, 2
- Starch and sucrose metabolism: 7, 2
- Aromatic Compound degradation: 7, 2
- Cell Envelope Biosynthesis: 6, 0
- Nitrogen metabolism: 6, 2
- Valine, leucine, and isoleucine metabolism: 6, 2
- Valine, leucine and isoleucine degradation: 6, 1
- Alternate Carbon and Nitrogen source, Amines and Polyamines Metabolism: 5, 1
- Pentose phosphate pathway: 5, 0
- Lysine metabolism: 4, 2
- Fatty Acid Degradation: 4, 1
- Butanoate metabolism: 4, 2
- Arginine and proline metabolism: 4, 2
- Exchange and demand reactions: 4, 0
- Nucleotide Metabolism: 4, 0
- Sterol Biosynthesis: 4, 0
- Glycolysis / Gluconeogenesis: 4, 1
- Murein Recycling: 3, 0
- Lipids: 3, 1
- Methionine Metabolism: 3, 1
- Amino acids and related molecules: 3, 0
- Carbohydrates and related molecules: 3, 1
- Folate Metabolism: 3, 1
- Glutamate metabolism: 3, 1
- Benzoate degradation: 2, 0
- Alternate Carbon, Ascorbate and Aldarate Metabolism: 2, 0
- TCA cycle: 2, 1
- Transport of unknown mechanism: 2, 0
- Alanine and Aspartate Metabolism: 2, 1
- Tryptophan metabolism: 2, 2
- Methylglyoxal Metabolism: 2, 1
- Purine metabolism: 2, 0
- Glycine, serine and threonine metabolism: 2, 1
- Cofactor and Prosthetic Group Metabolism: 2, 0
- Lysine degradation: 2, 1
- Lipid Metabolism: 2, 0
- Glycine and Serine Metabolism: 2, 1
- Anaplerotic Reactions: 2, 1
- Amino Acid Metabolism: 2, 1
- Inorganic polyphosphates metabolism: 2, 0
- Carbohydrate Metabolism: 1, 0
- Glycolysis/Gluconeogensis/Butanoate metabolism: 1, 0
- Amino acid metabolism: Valine, Leucine and Isoleucine biosynthesis: 1, 1
- Murein Biosynthesis: 1, 0
- Alternate Carbon, Butanediol Metabolism: 1, 0
- IMP Biosynthesis: 1, 0
- Glycerophospholipid metabolism: 1, 0
- Ubiquinone Biosynthesis: 1, 0
- Cysteine Metabolism: 1, 0
- ROS Detoxification: 1, 1
- Transport, ABC system: 1, 1
- Methane metabolism: 1, 2
- Iron uptake and metabolism: 1, 0
- Membrane Metabolism: 1, 0
- Glycerolipid metabolism: 1, 1
- Calvin cycle/Pentose phosphate pathway: 1, 0
- Other Amino Acid Metabolism: 1, 0
- L-alpha-aminoadipic acid (L-AAA) biosynthesis: 1, 0
- Nucleotides: 1, 0
- Redox Metabolism: 1, 1
- Central Metabolism: 1, 0
- Stickland Reaction: 1, 0
- Glutathione metabolism: 1, 1
- Glyoxylate Metabolism: 1, 0
- Gluconeogenesis: 1, 1
- Purine metabolism (De novo): 1, 0
- Tyrosine, Tryptophan, and Phenylalanine Metabolism: 1, 0
- FUM transport: 1, 0
- MAL transport: 1, 0
- Folate biosynthesis: 1, 0
- Thiamine metabolism: 1, 0
- Pyrimidine metabolism: 1, 0
- PEP-dependent transporter: 1, 0
- Aminosugar metabolism: 1, 0
- Amino sugar and nucleotide sugar metabolism: 1, 0
- UREA CYCLE: 1, 1
- Nucleotides and nucleic acids: 1, 0
- Biomass and maintenance functions: 1, 0

Biomass reaction Biomass reaction: 0.000223 10-Formyltetrahydrofolate + 0.513689 L-Alanine + 0.000223 S-Adenosyl-L-methionine + 0.295792 L-Arginine + 0.241055 L-Asparagine + 0.241055 L-Aspartate + 54.1248 ATP + 0.005205 Calcium + 0.005205 Chloride + 0.000576 Coenzyme A + 0.0001 Co2+ + 0.133508 CTP + 0.000709 Copper + 0.09158 L-Cysteine + 0.026166 DATP + 0.027017 DCTP + 0.027017 DGTP + 0.026166 DTTP + 0.000223 Flavin adenine dinucleotide oxidized + 0.006715 Fe2+ + 0.007808 Iron (Fe3+) + 0.26316 L-Glutamine + 0.26316 L-Glutamate + 0.612638 Glycine + 0.215096 GTP + 48.6015 H2O + 0.094738 L-Histidine + 0.290529 L-Isoleucine + 0.195193 Potassium + 0.450531 L-Leucine + 0.343161 L-Lysine + 0.153686 L-Methionine + 0.008675 Magnesium + 0.000223 5,10-Methylenetetrahydrofolate + 0.000691 Manganese + 0.0001 Menaquinol 8 + 0.001831 Nicotinamide adenine dinucleotide + 0.000447 Nicotinamide adenine dinucleotide phosphate + 0.185265 L-Phenylalanine + 0.221055 L-Proline + 0.000223 Pyridoxal 5'-phosphate + 0.000223 Riboflavin C17H20N4O6 + 0.215792 L-Serine + 0.004338 Sulfate + 0.000223 5,6,7,8-Tetrahydrofolate + 0.000223 Thiamine diphosphate + 0.253687 L-Threonine + 0.056843 L-Tryptophan + 0.137896 L-Tyrosine + 0.1 Undecaprenyl-diphospho-N-acetylmuramoyl-(N-acetylglucosamine)-L-ala-D-glu-meso-2,6-diaminopimeloyl-D-ala-D-ala + 0.144104 UTP + 0.423162 L-Valine + 0.000341 Zinc => 53.95 ADP + 53.95 H+ + 53.9457 Phosphate + 0.773903 Diphosphate